Phenylalanine metabolism in Rhodopseudomonas palustris HaA2
Subsystem of KBase model GCF_000013365.1, a genome-scale metabolic model of Rhodopseudomonas palustris HaA2. It holds 5 reactions and 8 genes.
The model file names no subsystems; reactions are grouped by the subsystem or pathway that their identifiers have in BiGG, VMH, KEGG or MetaCyc, so a group may be only a fragment of its pathway.

1. 2-phenylacetamide amidohydrolase, EC 3.5.1.4
   H2O + H+ + 2-Phenylacetamide <=> NH3 + PACT  (cytosol)
   Genes: RPB_RS00130 and RPB_RS04750

2. Phenylacetate:CoA ligase, EC 6.2.1.30
   ATP + CoA + PACT => PPi + AMP + 2 H+ + Phenylacetyl-CoA  (cytosol)
   Genes: RPB_RS18335

3. L-phenylalanine carboxy-lyase (phenylethylamine-forming), EC 4.1.1.28, 4.1.1.53
   L-Phenylalanine + H+ => CO2 + Phenethylamine  (cytosol)
   Genes: RPB_RS21580

4. (S)-3-hydroxyacyl-CoA:NAD+ oxidoreductase, EC 1.1.1.157, 1.1.1.35
   NAD + 4 H+ + (3S)-3-Hydroxyadipyl-CoA <=> NADH + 3-Oxoadipyl-CoA  (cytosol)
   Genes: RPB_RS08790 and RPB_RS23175 and RPB_RS10180

5. L-Phenylalanine:2-oxoglutarate aminotransferase, EC 2.6.1.1, 2.6.1.5, 2.6.1.57
   2-Oxoglutarate + L-Phenylalanine <=> L-Glutamate + Phenylpyruvate  (cytosol)
   Genes: RPB_RS21430

Genes: RPB_RS00130, RPB_RS04750, RPB_RS18335, RPB_RS21580, RPB_RS08790, RPB_RS23175, RPB_RS10180, RPB_RS21430